Butanoate metabolism in Pyramidobacter piscolens
Subsystem of 638849.22 (emmamglass/ProbioticsAndWomensHealth), a genome-scale metabolic model of Pyramidobacter piscolens. It holds 9 reactions and 9 genes.
The model file names no subsystems; reactions are grouped by the subsystem or pathway that their identifiers have in BiGG, VMH, KEGG or MetaCyc, so a group may be only a fragment of its pathway.
Identifiers like rfs:C1I64_07255 are KEGG genes, often of other species, which seem to stand in for this genome's matching genes.

1. (S,S)-Butane-2,3-diol:NAD+ oxidoreductase (rxn01686_c), EC 1.1.1.76
   (S,S)-2,3-Butanediol + NAD <=> NADH + H+ + ACTN  (cytosol)
   Genes: rfs:C1I64_07255 or lwd:JCM16777_1290 or sbr:SY1_02260

2. Acetoin:NAD+ oxidoreductase (rxn01685_c), EC 1.1.1.-, 1.1.1.304, 1.1.1.5
   ACTN + NAD <=> DTYL + NADH + H+  (cytosol)
   Genes: rfs:C1I64_07255 or lwd:JCM16777_1290 or sbr:SY1_02260

3. (R)-Acetoin:NAD+ oxidoreductase (rxn15373_c), EC 1.1.1.303
   (-)-acetoin + NAD <=> NADH + H+ + DTYL  (cytosol)
   Genes: rfs:C1I64_07255 or lwd:JCM16777_1290

4. (R,R)-Butane-2,3-diol:NAD+ oxidoreductase (rxn02112_c), EC 1.1.1.4
   BDOH + NAD <=> NADH + H+ + ACTN  (cytosol)
   Genes: rfs:C1I64_07255 or lwd:JCM16777_1290

5. Butanoyl-Coa:Phosphate Butanoyltransferase (rxn00871_c), EC 2.3.1.19
   Phosphate + Butyryl-CoA <=> Butanoylphosphate + CoA  (cytosol)
   Genes: aco:Amico_1840

6. rxn02527 (rxn02527_c), EC 1.1.1.-
   Butanal + NADH + H+ <=> n-Butanol + NAD  (cytosol)
   Genes: bsca:BBSC_0881

7. ENZRXN-201-RXN (rxn19673_c), EC 1.1.1.-
   NADPH + H+ + Butanal <=> NADP + n-Butanol  (cytosol)
   Genes: bsca:BBSC_0881

8. Butanoyl-CoA:acetate CoA-transferase (rxn00875_c), EC 2.8.3.8
   Acetate + Butyryl-CoA <=> Butyrate + Acetyl-CoA  (cytosol)
   Genes: cpor:BED41_01550 or cpor:BED41_01555

9. RXN-8889 (rxn25216_c), EC 2.8.3.-
   4-Hydroxybutanoate + Acetyl-CoA <=> 4-Hydroxybutyryl-CoA + Acetate  (cytosol)
   Genes: med:MELS_0437 or ova:OBV_40160